Glycine, serine, alanine, and threonine metabolism in Escherichia coli SMS 3 5
Subsystem of AGORA2 Escherichia coli SMS 3 5, a genome-scale metabolic model of Escherichia coli SMS 3 5, version 2.01. It holds 21 reactions and 28 genes.

1. aspartate kinase, irreversible (ASPKi)
   L-aspartate + ATP => 4-Phospho-L-aspartate + ADP  (cytosol)
   Genes: 439855.1.173.peg or 439855.1.4509.peg or 439855.1.4599.peg

2. aspartate-semialdehyde dehydrogenase (ASAD), EC 1.2.1.11
   L-Aspartate 4-semialdehyde + NADP+ + phosphate <=> 4-Phospho-L-aspartate + H+ + NADPH  (cytosol)
   Genes: 439855.1.2642_2.peg or 439855.1.3866_2.peg
   MetaNetX MNXR832

3. choline dehydrogenase (CHOLD), EC 1.1.1.-, 1.1.1.1
   Choline + NAD+ => betaine aldehyde + H+ + NADH  (cytosol)
   Genes: ECSMS35_RS01710
   Rhea 33054; KEGG R08557; MetaNetX MNXR96697

4. betaine-aldehyde dehydrogenase (BETALDHx), EC 1.2.1.8
   betaine aldehyde + H2O + NAD+ => glycine betaine + 2 H+ + NADH  (cytosol)
   Genes: ECSMS35_RS01715
   Rhea 15308; KEGG R02565; MetaNetX MNXR96237

5. betaine-aldehyde dehydrogenase (BETALDHy), EC 1.2.1.8
   betaine aldehyde + H2O + NADP+ => glycine betaine + 2 H+ + NADPH  (cytosol)
   Genes: ECSMS35_RS01715
   Rhea 30070; KEGG R02566; MetaNetX MNXR96238

6. homoserine dehydrogenase (NADH) (HSDx), EC 1.1.1.3
   L-homoserine + NAD+ <=> L-Aspartate 4-semialdehyde + H+ + NADH  (cytosol)
   Genes: 439855.1.173_1.peg or 439855.1.4509_1.peg
   MetaNetX MNXR3044

7. homoserine dehydrogenase (NADPH) (HSDy), EC 1.1.1.3
   L-homoserine + NADP+ <=> L-Aspartate 4-semialdehyde + H+ + NADPH  (cytosol)
   Genes: 439855.1.173.peg or 439855.1.4509.peg
   MetaNetX MNXR3045

8. homoserine kinase (HSK), EC 2.7.1.39
   ATP + L-homoserine => ADP + H+ + O-phosphonato-L-homoserine(2-)  (cytosol)
   Genes: 439855.1.174_6.peg
   Rhea 13988; KEGG R01771; MetaNetX MNXR100737

9. Threonine Synthase (THRS), EC 4.2.3.1
   H2O + O-phosphonato-L-homoserine(2-) => phosphate + L-threonine  (cytosol)
   Genes: 439855.1.175.peg
   KEGG R01466; MetaNetX MNXR104846

10. Threonine aldolase (THRAi)
   L-threonine => Acetaldehyde + Glycine  (cytosol)
   Genes: 439855.1.1056.peg

11. glycine-cleavage complex (GCCa), EC 1.4.4.2
   Glycine + H+ + Lipoylprotein => S-Aminomethyldihydrolipoylprotein + CO2  (cytosol)
   Genes: ECSMS35_RS15315
   MetaNetX MNXR55549

12. glycine cleavage complex (GCCb), EC 2.1.2.10
   S-Aminomethyldihydrolipoylprotein + 5,6,7,8-Tetrahydrofolate => Dihydrolipolprotein + 5,10-Methylenetetrahydrofolate + Ammonium  (cytosol)
   Genes: ECSMS35_RS15320 and ECSMS35_RS15325
   MetaNetX MNXR82977

13. glycine-cleavage complex (GCCc), EC 1.8.1.4
   Dihydrolipolprotein + NAD+ => H+ + Lipoylprotein + NADH  (cytosol)
   Genes: ECSMS35_RS00645 or (ECSMS35_RS15320 and ECSMS35_RS15315) or unknown genes and ECSMS35_RS15320)
   MetaNetX MNXR2572

14. Glycine Hydroxymethyltransferase, Reversible (GHMT2r), EC 2.1.2.1
   L-serine + 5,6,7,8-Tetrahydrofolate <=> Glycine + H2O + 5,10-Methylenetetrahydrofolate  (cytosol)
   Genes: 439855.1.2865.peg
   Rhea 15484; KEGG R00945; MetaNetX MNXR100142

15. glycine C-acetyltransferase (GLYAT), EC 2.3.1.29
   Acetyl-CoA + Glycine <=> L-2-amino-3-oxobutanoic acid + CoA  (cytosol)
   Genes: 439855.1.3423_5.peg or 439855.1.4091_4.peg
   MetaNetX MNXR69171

16. L-threonine dehydrogenase (THRD), EC 1.1.1.103
   NAD+ + L-threonine => L-2-amino-3-oxobutanoic acid + H+ + NADH  (cytosol)
   Genes: 439855.1.4090.peg
   MetaNetX MNXR69968

17. L-Threonine Deaminase (THRD_L), EC 4.3.1.19
   L-threonine => 2-Oxobutanoate + Ammonium  (cytosol)
   Genes: 439855.1.3571_2.peg or 439855.1.4274_3.peg
   KEGG R00996; MetaNetX MNXR104714

18. 3-Phospho-D-glycerateNAD+ 2-oxidoreductase (PGCDr), EC 1.1.1.95
   3-Phospho-D-glycerate + NAD+ <=> 3-phosphonatooxypyruvate(3-) + H+ + NADH  (cytosol)
   Genes: 439855.1.1650.peg or 439855.1.3111.peg
   MetaNetX MNXR4184

19. Phosphoserine Transaminase (PSERT), EC 2.6.1.52
   3-phosphonatooxypyruvate(3-) + L-glutamate => 2-Oxoglutarate + O-Phospho-L-serine  (cytosol)
   Genes: 439855.1.2369_2.peg
   Rhea 14332; KEGG R04173; MetaNetX MNXR103225

20. Phosphoserine Phosphatase (L-Serine) (PSP_L), EC 3.1.3.3
   H2O + O-Phospho-L-serine => phosphate + L-serine  (cytosol)
   Genes: 439855.1.137_4.peg or 439855.1.5034_4.peg
   Rhea 21211; KEGG R00582; MetaNetX MNXR103260

21. d_Serine deaminase (SERD_D), EC 4.3.1.18
   D-serine => Ammonium + Pyruvate  (cytosol)
   Genes: ECSMS35_RS12740
   MetaNetX MNXR84189